# Cardiolipin Biosynthesis CL(i-12:0/i-20:0/a-15:0/a-21:0) (SMP0053687, PW054595)

Organism: Homo sapiens
Category: Disease

## Steps
1. NADH + Dihydroxyacetone phosphate + Hydrogen Ion => NAD + Glycerol 3-phosphate; enzyme: Glycerol-3-phosphate dehydrogenase [NAD(+)], cytoplasmic (GPD1)
2. Isododecanoyl-CoA + Glycerol 3-phosphate => Coenzyme A + LPA(i-12:0/0:0); enzyme: Glycerol-3-phosphate acyltransferase 1, mitochondrial (GPAM)
3. LPA(i-12:0/0:0) + Isoeicosanoyl-CoA => Coenzyme A + PA(i-12:0/i-20:0); enzyme: 1-acyl-sn-glycerol-3-phosphate acyltransferase epsilon (AGPAT5)
4. Cytidine triphosphate + PA(i-12:0/i-20:0) => CDP-DG(i-12:0/i-20:0) + Pyrophosphate; enzyme: Phosphatidate cytidylyltransferase 2 (CDS2); EC 2.7.7.41
5. CDP-DG(i-12:0/i-20:0) + Glycerol 3-phosphate => Cytidine monophosphate + PGP(i-12:0/i-20:0); enzyme: CDP-diacylglycerol--glycerol-3-phosphate 3-phosphatidyltransferase, mitochondrial (PGS1); EC 2.7.8.5
6. Water + PGP(i-12:0/i-20:0) => Phosphate + PG(i-12:0/i-20:0); enzyme: Phosphatidylglycerophosphatase and protein-tyrosine phosphatase 1 (PTPMT1)
7. CDP-DG(a-15:0/a-21:0) + PG(i-12:0/i-20:0) => Cytidine monophosphate + CL(i-12:0/i-20:0/a-15:0/a-21:0); enzyme: Cardiolipin synthase (CRLS1)

## Linked pathways
Glycolysis via Dihydroxyacetone phosphate

## Proteins
Phosphatidate cytidylyltransferase 2 (CDS2, O95674); Cardiolipin synthase (CRLS1, Q9UJA2); CDP-diacylglycerol--glycerol-3-phosphate 3-phosphatidyltransferase, mitochondrial (PGS1, Q32NB8); Glycerol-3-phosphate acyltransferase 1, mitochondrial (GPAM, Q9HCL2); Glycerol-3-phosphate dehydrogenase [NAD(+)], cytoplasmic (GPD1, P21695); Phosphatidylglycerophosphatase and protein-tyrosine phosphatase 1 (PTPMT1, Q8WUK0); 1-acyl-sn-glycerol-3-phosphate acyltransferase epsilon (AGPAT5, Q9NUQ2)

## Metabolites
CDP-DG(a-15:0/a-21:0); CDP-DG(i-12:0/i-20:0); CL(i-12:0/i-20:0/a-15:0/a-21:0); Coenzyme A; Cytidine monophosphate; Cytidine triphosphate; Dihydroxyacetone phosphate; Glycerol 3-phosphate; Hydrogen Ion; Isododecanoyl-CoA; Isoeicosanoyl-CoA; LPA(i-12:0/0:0); NAD; NADH; PA(i-12:0/i-20:0); PG(i-12:0/i-20:0); PGP(i-12:0/i-20:0); Phosphate; Pyrophosphate; Water

## Summary
Cardiolipin (CL) is an important component of the inner mitochondrial membrane where it constitutes about 20% of the total lipid composition. It is essential for the optimal function of numerous enzymes that are involved in mitochondrial energy metabolism. (Wikipedia) Cardiolipin biosynthesis occurs mainly in the mitochondria, but there also exists an alternative synthesis route for CDP-diacylglycerol that takes place in the endoplasmic reticulum. This second route may supplement this pathway. All membrane-localized enzymes are coloured dark green in the image. First, dihydroxyacetone phosphate (or glycerone phosphate) from glycolysis is used by the cytosolic enzyme glycerol-3-phosphate dehydrogenase [NAD(+)] to synthesize sn-glycerol 3-phosphate. Second, the mitochondrial outer membrane enzyme glycerol-3-phosphate acyltransferase esterifies an acyl-group to the sn-1 position of sn-glycerol 3-phosphate to form 1-acyl-sn-glycerol 3-phosphate (lysophosphatidic acid or LPA). Third, the enzyme 1-acyl-sn-glycerol-3-phosphate acyltransferase converts LPA into phosphatidic acid (PA or 1,2-diacyl-sn-glycerol 3-phosphate) by esterifying an acyl-group to the sn-2 position of the glycerol backbone. PA is then transferred to the inner mitochondrial membrane to continue cardiolipin synthesis. Fourth, magnesium-dependent phosphatidate cytidylyltransferase catalyzes the conversion of PA into CDP-diacylglycerol. Fifth, CDP-diacylglycerol--glycerol-3-phosphate 3-phosphatidyltransferase synthesizes phosphatidylglycerophosphate (PGP). Sixth, phosphatidylglycerophosphatase and protein-tyrosine phosphatase dephosphorylates PGP to form phosphatidylglycerol (PG). Last, cardiolipin synthase catalyzes the synthesis of cardiolipin by transferring a phosphatidyl group from a second CDP-diacylglycerol to PG. It requires a divalent metal cation cofactor. Newly synthesized cardiolipins undergo remodeling, a process carried out by the enzyme tafazzin. A mutated tafazzin gene disrupts this post-synthetic remodeling and causes Barth syndrome (BTHS), an X-linked human disease (PMID: 16973164). BTHS patients seem to lack acyl specificity and consequently, many potential cardiolipin species can exist (PMID: 16226238).

## References
PMID 16678169, PMID 21173190, PMID 22409430, PMID 18238778, PMID 16460752, PMID 24549054, PMID 7772607, PMID 14702039, PMID 17974005